Reactions with no subsystem in Helicobacter pylori
Subsystem of 210.8698 (emmamglass/PATHGENN), a genome-scale metabolic model of Helicobacter pylori. It holds 75 reactions and 60 genes.
Gene identifiers with a prefix, such as pbq:C3V37_02295, appear to be sequence matches in KEGG and can belong to other species.

- 2 S-Adenosyl-L-methionine + Cobalt-precorrin 6B <=> Cobalt-precorrin 8 + CO2 + 2 S-Adenosyl-homocysteine + H+ in the cytosol. precorrin-6Y C5,15-methyltransferase (decarboxylating) (EC 2.1.1.132), encoded by pbq:C3V37_02295.
- O2 + L-Malate => H2O2 + Oxaloacetate in the cytosol. Malate Oxidase (EC 1.1.3.3), encoded by hpo:HMPREF4655_20315.
- dTDPglucose <=> dTDP-galactose in the cytosol. dTDPglucose 4-epimerase (EC 5.1.3.2), encoded by hep:HPPN120_05295.
- 4 Cytochrome c2+ + O2 + 4 H+ <=> 4 Cytochrome c3+ + 2 H2O in the cytosol. Cytochrome C Oxidase (EC 1.7.2.1, 1.9.3.1), encoded by nca:Noca_1623 or pnp:IJ22_39460 or gst:HW35_16095 or hhy:Halhy_4875.
- Succinyl-CoA + CO2 + H+ + Reducedferredoxin <=> CoA + 2-Oxoglutarate + Oxidizedferredoxin in the cytosol. 2-oxoglutarate synthase (EC 1.2.7.3), encoded by hpo:HMPREF4655_21009 or hpy:HP0590 or hpg:HPG27_549 or hef:HPF16_0770.
- 2-Oxoglutarate + 3-Aminobutanoyl-CoA => L-Glutamate + Acetoacetyl-CoA in the cytosol. rxn43849_c (EC 2.6.1.111), no gene assigned.
- 0.05 L-Histidine + 0.5 L-Alanine + 0.25 L-Arginine + 0.5 L-Asparagine + 0.5 L-Aspartate + 0.05 L-Cysteine + 0.25 L-Glutamine + 0.5 L-Glutamate + 0.5 Glycine + 0.5 L-Isoleucine + 0.5 L-Leucine + 0.5 L-Lysine + 0.25 L-Methionine + 0.5 L-Phenylalanine + 0.25 L-Proline + 0.5 L-Serine + 0.5 L-Threonine + 0.05 L-Tryptophan + 0.25 L-Tyrosine + 0.5 L-Valine + H2O + 20 ATP => Protein biosynthesis + 20 ADP + 20 Phosphate in the cytosol. Protein biosynthesis, no gene assigned.
- 0.4 Protein biosynthesis + 0.15 RNA transcription + 0.05 DNA replication + 0.05 Lipid + 0.2 Cofactor Pool + 20 H2O + 20 ATP => Biomass + 20 ADP + 20 Phosphate in the cytosol. Biomass Reaction, no gene assigned.
- 2 H+ + 2 Reducedferredoxin <=> 2 Oxidizedferredoxin + H2 in the cytosol. (FeFe)-hydrogenase (EC 1.12.7.2, 1.12.99.-), encoded by atm:ANT_22050 or vai:BU251_04515.
- NAD + 4-(Phosphonooxy)-threonine => NADH + CO2 + 3-Amino-2-oxopropyl phosphate in the cytosol. 4-(phosphonooxy)threonine:NAD oxidoreductase (EC 1.1.1.262), encoded by rhj:HZY79_12550 or hpy:HP1583.
- Adenosine 3-5-bisphosphate + H2O => Phosphate + AMP in the cytosol. 3'(2'),5'-BISPHOSPHATE-NUCLEOTIDASE-RXN (EC 3.1.3.7), encoded by capn:CBG49_08815 or dat:HRM2_10850 or kst:KSMBR1_2007.
- tRNA uridine + C15812 + ATP <=> tRNA containing s2U + C15811 + PPi + AMP in the cytosol. [enzyme]-S-sulfanylcysteine:tRNA-uridine sulfurtransferase(ATP-hydrolysing) (EC 2.8.1.4), encoded by hpa:HPAG1_0013 or hpj:jhp_1254.
- 2 GTP <=> 2 PPi + 2 H+ + cdiGMP in the cytosol. Pled (EC 2.7.7.65), encoded by dti:Desti_0042 or fil:BN1229_v1_0342 or gao:A2G06_00385 or spdr:G6053_08990 or salq:SYNTR_2283 or hmr:Hipma_0333.
- cdiGMP + H2O <=> 5'-Phosphoguanylyl(3'->5')guanosine + H+ in the cytosol. Phosphodiesterase (Misleading) (EC 3.1.4.52), encoded by zdf:AN401_00140 or mad:HP15_p187g91 or sks:FCN78_13890.
- 4-Carboxy-4-hydroxy-2-oxoadipate <=> 4-Carboxy-2-oxo-3-hexenedioate + H2O in the cytosol. 4-Carboxy-4-hydroxy-2-oxoadipate hydro-lyase (EC 4.2.1.80), encoded by ebw:BWG_0239.
- Acyl-[acyl-carrier protein] + NADP <=> trans-2,3-Dehydroacyl-[acyl-carrier protein] + NADPH + H+ in the cytosol. 1.3.1.10-RXN (EC 1.3.1.104, 1.3.1.39), encoded by hpl:HPB8_1372.
- Se-Methylselenocysteine + (5-L-Glutamyl)-peptide <=> 5-L-Glutamyl-Se-methylselenocysteine + Peptide in the cytosol. (5-L-Glutamyl)-Peptide:Se-Methylselenocysteine 5-Glutamyltransferase (EC 2.3.2.2), encoded by hey:MWE_1302.
- Leukotriene C4 + H2O <=> LTD4 + 2-Aminoglutaric acid in the cytosol. gamma-glutamyltranspeptidase family protein (EC 2.3.2.2), encoded by hey:MWE_1302.
- 2-Aminoglutaric acid + H+ + L-3-Cyanoalanine => gamma-Glutamyl-3-aminopropiononitrile + H2O + CO2 in the cytosol. Gamma Glutamyl Beta Aminopropiononitrile Amidohydrolase, encoded by hey:MWE_1302.
- N-Acetylmuramoyl-Ala + H2O <=> N-Acetyl-D-muramoate + L-Alanine in the cytosol. N-Acetylmuramoyl-Ala amidohydrolase (EC 3.5.1.28), encoded by bmyc:DJ92_3771 or hpc:HPPC_03905 or bcoh:BC6307_16085.
- Monocarboxylic acid amide + H2O <=> NH3 + Carboxylic acid in the cytosol. Monocarboxylic acid amide amidohydrolase (EC 3.5.1.4), encoded by heq:HPF32_0304.
- NADP + 6-O-phosphonato-alpha-D-glucopyranose <=> NADPH + H+ + 6-phospho-D-glucono-1-5-lactone in the cytosol. Glucose 6-Phosphate Dehydrogenase (G6P-A) (EC 1.1.1.49), encoded by hca:HPPC18_05455.
- N-Acetyl-beta-D-glucosamine + ATP <=> 2-acetamido-2-deoxy-1-O-phosphonato-alpha-D-glucopyranose + ADP + H+ in the cytosol. ATP:N-acetyl-D-glucosamine 1-phosphotransferase (EC 2.7.1.162), encoded by rva:Rvan_3095.
- Purine + Ribose 1-phosphate => Nebularine + Phosphate in the cytosol. Purine-Nucleoside:Phosphate Ribosyltransferase (EC 2.4.2.1), encoded by heb:U063_0174 or grl:LPB144_01320.
- Vitamin K + NADH + H+ <=> Reduced Vitamin K + NAD in the cytosol. NADH:(quinone-acceptor) oxidoreductase (EC 1.6.5.2), encoded by meth:MBMB1_1731.
- ATP + Adenylylselenate <=> 3'-Phosphoadenylylselenate + ADP + H+ in the cytosol. ATP:adenylylsulfate 3'-phosphotransferase (EC 2.7.1.25), encoded by bra:BRADO1063 or brk:CWS35_01960 or pmob:HG718_01310 or ahu:A6A40_03165.
- tRNA with a 3' cytidine + CTP <=> tRNA with a 3' CC + PPi + H+ in the cytosol. CTP:tRNA cytidylyltransferase (EC 2.7.7.72), encoded by psor:RSJ16_14500.
- tRNA with a 3' CC + ATP <=> tRNA with a 3' CCA end + PPi + H+ in the cytosol. ATP:tRNA adenylyltransferase (EC 2.7.7.72), encoded by psor:RSJ16_14500.
- Base Q + tRNA guanine <=> tRNA queuine + Guanine in the cytosol. tRNA-guanine:queuine tRNA-ribosyltransferase (EC 2.4.2.29), encoded by hpyf:HPOKI422_01700 or psf:PSE_3210.
- H2O + ATP + Selenomethionine <=> Se-Adenosylselenomethionine + Phosphate + PPi + H+ in the cytosol. Atp:L-Selenomethione S-Adenosyltransferase (EC 2.5.1.6), encoded by hpg:HPG27_181.
- Methanol + H2O2 => Formaldehyde + 2 H2O in the cytosol. Methanol Hydrogen Peroxide Oxidoreductase (EC 1.11.1.21, 1.11.1.6, 1.11.1.7), encoded by hpn:HPIN_02185 or hpy:HP0875.
- H2O + 1,3-Bisphospho-D-glycerate => Phosphate + H+ + 3-Phosphoglycerate in the cytosol. Acylphosphatase (EC 3.6.1.7), encoded by kol:Kole_0583.
- Lipoamide + H+ + 3-Methyl-2-oxobutanoate => S-(2-Methylpropionyl)-dihydrolipoamide + CO2 in the cytosol. 3-Methyl-2-Oxobutanoate:Lipoamide Oxidoreductase(Decarboxylating And Acceptor-2-Methylpropanoylating) (EC 1.2.4.4), encoded by vbs:EGM51_15505.
- 2-Oxo-3-methylvalerate + H+ + Lipoamide <=> S-(2-Methylbutanoyl)-dihydrolipoamide + CO2 in the cytosol. 2-oxoisovalerate dehydrogenase, putative / 3-methyl-2-oxobutanoate dehydrogenase, putative / branched-chain alpha-keto acid dehydrogenase E1 alpha subunit, putative (EC 1.2.4.4), encoded by vbs:EGM51_15505.
- H2S2O3 + O-Acetyl-L-serine + trdrd <=> Sulfite + Acetate + H+ + L-Cysteine + trdox in the cytosol. O3-Acetyl-L-serine acetate-lyase (adding hydrogen sulfide) (EC 2.5.1.47, 2.5.1.49), encoded by hpe:HPELS_00565.
- ATP + Acetate + ACP => PPi + AMP + H+ + Acetyl-ACP in the cytosol. acetate:[acyl-carrier-protein] ligase (AMP-forming) (EC 6.2.1.35), no gene assigned.
- ATP + L-Tyrosine + L-Cysteine + 1-deoxy-D-xylulose5-phosphate => 4-Hydroxy-benzylalcohol + H2O + CO2 + PPi + AMP + L-Alanine + 2 H+ + 4-Methyl-5--2-phosphoethyl-thiazole in the cytosol. thiazole phosphate synthesis, no gene assigned.
- NAD + 4-Hydroxy-benzylalcohol => NADH + H+ + p-Hydroxybenzaldehyde in the cytosol. 4-hydroxy-benzyl-alcohol dehydrogenase, no gene assigned.
- Plastoquinol-9 + 2 Oxidized plastocyanin <=> Plastoquinone A + 2 Reduced plastocyanin + 2 H+ in the cytosol. Plastoquinol:oxidized-plastocyanin oxidoreductase (EC 1.10.9.1), encoded by gbm:Gbem_1088.
- Plastoquinol-1 + 2 Oxidized plastocyanin <=> Plastoquinone-1 + 2 H+ + 2 Reduced plastocyanin in the cytosol. Plastoquinol:oxidized-plastocyanin oxidoreductase (EC 1.10.9.1), encoded by gbm:Gbem_1088.
- H+ + 5 PRPP + 3 Quinolinate => 13 CO + 6 PPi + 3 Nicotinate ribonucleotide in the cytosol. Nicotinate Nucleotide Pyrophosphate Phosphoribosyltransferase Carboxylating, encoded by hhp:HPSH112_06795.
- Citrate <=> Isocitrate in the cytosol. Aconitate Hydratase, Glyoxysome (EC 4.2.1.3), encoded by hpb:HELPY_0585.
- H+ + Glycerol-3-phosphate + Palmitoyl-CoA => 1-hexadecanoyl-sn-glycerol 3-phosphate + CoA in the cytosol. Glycerol-3-Phosphate: Acyl-Coa Acyltransferase (16:0) (EC 2.3.1.15), no gene assigned.
- Palmitoyl-CoA + 1-hexadecanoyl-sn-glycerol 3-phosphate => CoA + 1,2-dihexadecanoyl-sn-glycerol 3-phosphate in the cytosol. palmitoyl-1-acylglycerol-3-phosphate O-acyltransferase (EC 2.3.1.51), no gene assigned.
- 1,2-dihexadecanoyl-sn-glycerol 3-phosphate + CTP => CDP-1,2-dihexadecanoylglycerol + PPi + H+ in the cytosol. CDP-diacylglycerol synthetase (n-C16:0) (EC 2.7.7.41), no gene assigned.
- Glycerol-3-phosphate + CDP-1,2-dihexadecanoylglycerol => Phosphatidylglycerophosphate dihexadecanoyl + CMP in the cytosol. Phosphatidylglycerol synthase (n-C16:0) (EC 2.7.8.5), no gene assigned.
- 0.005 Phosphatidylglycerophosphate ditetradecanoyl + 0.005 Phosphatidylglycerol dioctadecanoyl + 0.005 Diglucosyl-1,2 dimyristoylglycerol + 0.005 Phosphatidylglycerophosphate dihexadecanoyl + 0.005 Diglucosyl-1,2 dipalmitoylglycerol + 0.005 Monoglucosyl-1,2 dipalmitoylglycerol + 0.005 Monoglucosyl-1,2 dimyristoylglycerol => Lipid in the cytosol. Lipid composition, no gene assigned.
- H2O + 1,2-dihexadecanoyl-sn-glycerol 3-phosphate => Phosphate + H+ + 1,2-Diacyl-sn-glycerol dihexadecanoyl in the cytosol. Phosphatidate phosphatase (n-C16:0) (EC 3.1.3.4), no gene assigned.
- 1,2-Diacyl-sn-glycerol dihexadecanoyl + UDP-glucose => UDP + Monoglucosyl-1,2 dipalmitoylglycerol in the cytosol. palmitoyl-UDP-glucosyltransferase (monoglucosyl), no gene assigned.
- Monoglucosyl-1,2 dipalmitoylglycerol + UDP-glucose => Diglucosyl-1,2 dipalmitoylglycerol + UDP in the cytosol. palmitoyl-UDP-glucosyltransferase (diglucosyl), no gene assigned.
- Succinate => 2 H+ + Fumarate in the cytosol. Succinate dehydrogenase (ubiquinone) (EC 1.3.5.1), no gene assigned.
- 16 NADPH + 15 H+ + Acetoacetyl-ACP + 7 Malonyl-acyl-carrierprotein- => Octadecanoyl-ACP + 8 H2O + 16 NADP + 7 CO2 + 7 ACP in the cytosol. Fatty Acid Biosynthesis (N-C18:0), no gene assigned.
- 1-octadecanoyl-sn-glycerol 3-phosphate + 2 H+ + Octadecanoyl-ACP => 1,2-dioctadecanoyl-sn-glycerol 3-phosphate + ACP in the cytosol. 1-octadecanoyl-sn-glycerol 3-phosphate O-acyltransferase (n-C18:0) (EC 2.3.1.51), no gene assigned.
- CTP + 1,2-dioctadecanoyl-sn-glycerol 3-phosphate => PPi + H+ + CDP-1,2-dioctadecanoylglycerol in the cytosol. CDP-diacylglycerol synthetase (n-C18:0) (EC 2.7.7.41), no gene assigned.
- CDP-1,2-dioctadecanoylglycerol + Glycerol-3-phosphate => Phosphatidylglycerophosphate dioctadecanoyl + CMP in the cytosol. Phosphatidylglycerol synthase (n-C18:0) (EC 2.7.8.5), no gene assigned.
- H2O + Phosphatidylglycerophosphate dioctadecanoyl => Phosphate + H+ + Phosphatidylglycerol dioctadecanoyl in the cytosol. phosphatidylglycerol phosphate phosphatase (n-C18:0) (EC 3.1.3.27), no gene assigned.
- H+ + Glycerol-3-phosphate + Octadecanoyl-ACP => ACP + 1-octadecanoyl-sn-glycerol 3-phosphate in the cytosol. glycerol-3-phosphate acyltransferase (C18:0) (EC 2.3.1.15), no gene assigned.
- Glyoxalate + Ornithine => Glycine + L-Glutamate5-semialdehyde in the cytosol. Ornithine Ketoacid Aminotransferase (EC 2.6.1.13), no gene assigned.
- dATP + 0.5 dCTP + TTP + 0.5 dGTP + 4 ATP + H2O => DNA replication + 4 ADP + 4 Phosphate + PPi in the cytosol. DNA replication, no gene assigned.
- AIR + H2O => 2 Formate + 4 H+ + 4-Amino-5-phosphomethyl-2-methylpyrimidine in the cytosol. 4-amino-2-methyl-5-phosphomethylpyrimidine synthetase, no gene assigned.
- 0.005 Mn2+ + 0.005 Ca2+ + 0.005 BIOT + 0.005 PAN + 0.005 Pyridoxol + 0.005 Folate + 0.005 Nicotinamide + 0.005 ABEE + 0.005 Riboflavin + 0.005 Thiamin + 0.005 Co2+ + 0.005 Mg + 0.005 Na+ + 0.005 Fe2+ + 0.005 K+ + 0.005 Cl- + 0.005 Acetyl-CoA + 0.0005 CoA + 0.0005 FAD + 0.005 NAD + 0.005 NADH + 0.005 NADP + 0.005 NADPH + 0.005 ATP + 0.005 ADP + 0.5 Phosphate + 0.005 PPi + 0.005 GTP + 0.005 GDP => Cofactor Pool in the cytosol. Cofactor Pool, no gene assigned.
- Glycerol-3-phosphate + Myristoyl-ACP => ACP + 1-tetradecanoyl-sn-glycerol 3-phosphate in the cytosol. glycerol-3-phosphate acyltransferase (C14:0) (EC 2.3.1.15), no gene assigned.
- 1-tetradecanoyl-sn-glycerol 3-phosphate + H+ + Myristoyl-ACP => 1,2-ditetradecanoyl-sn-glycerol 3-phosphate + ACP in the cytosol. 1-tetradecanoyl-sn-glycerol 3-phosphate O-acyltransferase (n-C14:0) (EC 2.3.1.51), no gene assigned.
- 1,2-ditetradecanoyl-sn-glycerol 3-phosphate + CTP => CDP-1,2-ditetradecanoylglycerol + PPi + H+ in the cytosol. CDP-diacylglycerol synthetase (n-C14:0) (EC 2.7.7.41), no gene assigned.
- Glycerol-3-phosphate + CDP-1,2-ditetradecanoylglycerol => CMP + Phosphatidylglycerophosphate ditetradecanoyl in the cytosol. Phosphatidylglycerol synthase (n-C14:0) (EC 2.7.8.5), no gene assigned.
- H2O + 1,2-ditetradecanoyl-sn-glycerol 3-phosphate => Phosphate + H+ + 1,2-Diacyl-sn-glycerol ditetradecanoyl in the cytosol. Phosphatidate phosphatase (n-C14:0) (EC 3.1.3.4), no gene assigned.
- 1,2-Diacyl-sn-glycerol ditetradecanoyl + UDP-glucose => Monoglucosyl-1,2 dimyristoylglycerol + UDP in the cytosol. myristoyl-UDP-glucosyltransferase (monoglucosyl), no gene assigned.
- UDP-glucose + Monoglucosyl-1,2 dimyristoylglycerol => UDP + Diglucosyl-1,2 dimyristoylglycerol in the cytosol. myristoyl-UDP-glucosyltransferase (diglucosyl), no gene assigned.
- 0.5 CTP + 0.5 UTP + 2 ATP + 0.5 GTP + H2O => RNA transcription + 2 ADP + 2 Phosphate + PPi in the cytosol. RNA transcription, no gene assigned.
- 3 H2O + NADP + H2S => NADPH + 5 H+ + Sulfite in the cytosol. Hydrogen Sulfide Nadp Oxidoreductase, no gene assigned.
- Holo-[carboxylase] + ATP + H2CO3 <=> Carboxybiotin-carboxyl-carrier protein + ADP + Phosphate + H+ in the cytosol. biotin carboxylase (EC 6.3.4.14), encoded by hpx:HMPREF0462_1098.
- Acetyl-CoA + Carboxybiotin-carboxyl-carrier protein <=> Malonyl-CoA + Holo-[carboxylase] in the cytosol. Acetyl-Coa Carboxylase (Biotin-Dependent) (EC 6.4.1.2), encoded by hpn:HPIN_04085 or hpo:HMPREF4655_21183.
- 14 NADPH + Acetyl-CoA + 20 H+ + 7 Malonyl-CoA => 6 H2O + 14 NADP + 8 CoA + 7 CO2 + Palmitate in the cytosol. B-Ketoacyl Synthetase (Palmitate, N-C16:0), no gene assigned.
- 3 H2O + 3 NADPH + Selenide => 3 NADP + 10 H+ + Selenite in the cytosol. Hydrogen selenide:NADP+ oxidoreductase (EC 1.8.1.2), no gene assigned.
- 7 H+ + Selenite + 6 Reducedferredoxin => 3 H2O + Selenide + 6 Oxidizedferredoxin in the cytosol. Hydrogen-sulfide:ferredoxin oxidoreductase (EC 1.8.7.1), no gene assigned.

Genes: pbq:C3V37_02295, hpo:HMPREF4655_20315, hep:HPPN120_05295, nca:Noca_1623, pnp:IJ22_39460, gst:HW35_16095, hhy:Halhy_4875, zdf:AN401_00140, mad:HP15_p187g91, sks:FCN78_13890, hpo:HMPREF4655_21009, hpy:HP0590, hpg:HPG27_549, hef:HPF16_0770, rhj:HZY79_12550, hpy:HP1583, capn:CBG49_08815, dat:HRM2_10850, kst:KSMBR1_2007, hpa:HPAG1_0013, hpj:jhp_1254, hpx:HMPREF0462_1098, dti:Desti_0042, fil:BN1229_v1_0342, gao:A2G06_00385, spdr:G6053_08990, salq:SYNTR_2283, hmr:Hipma_0333, hpn:HPIN_04085, hpo:HMPREF4655_21183, ebw:BWG_0239, hpl:HPB8_1372, hey:MWE_1302, bmyc:DJ92_3771, hpc:HPPC_03905, bcoh:BC6307_16085, heq:HPF32_0304, hca:HPPC18_05455, rva:Rvan_3095, atm:ANT_22050, vai:BU251_04515, heb:U063_0174, grl:LPB144_01320, meth:MBMB1_1731, bra:BRADO1063, brk:CWS35_01960, pmob:HG718_01310, ahu:A6A40_03165, psor:RSJ16_14500, hpyf:HPOKI422_01700, psf:PSE_3210, hpg:HPG27_181, hpn:HPIN_02185, hpy:HP0875, kol:Kole_0583, vbs:EGM51_15505, hpe:HPELS_00565, gbm:Gbem_1088, hhp:HPSH112_06795, hpb:HELPY_0585